Starch and sucrose metabolism in Firmicutes bacterium CAG:24
Subsystem of 1263012.0 (lanl/friendlyNets), a genome-scale metabolic model of Firmicutes bacterium CAG:24. It holds 10 reactions and 18 genes.
The model file names no subsystems; reactions are grouped by the subsystem or pathway that their identifiers have in BiGG, VMH, KEGG or MetaCyc, so a group may be only a fragment of its pathway.

- Maltose + H2O => 2 D-Glucose in the cytosol. maltose glucohydrolase (EC 3.2.1.20), encoded by CCY21263.1.
- Maltose + Maltotetraose <=> D-Glucose + Maltopentaose in the cytosol. Amylomaltase (maltotetraose) (EC 2.4.1.25, 2.4.1.8, 3.2.1.20), encoded by CCY21264.1 or CCY21425.1.
- Phosphate + Maltose <=> beta-D-Glucose 1-phosphate + D-Glucose in the cytosol. Maltose:phosphate 1-beta-D-glucosyltransferase (EC 2.4.1.8), encoded by CCY21352.1 or CCY21424.1.
- Maltose + Maltopentaose <=> Maltohexaose + D-Glucose in the cytosol. Amylomaltase (maltopentaose) (EC 2.4.1.25, 2.4.1.8, 3.2.1.20), encoded by CCY21264.1 or CCY21425.1.
- Maltose + Amylotriose <=> D-Glucose + Maltotetraose in the cytosol. Amylomaltase (maltotriose) (EC 2.4.1.25, 2.4.1.8, 3.2.1.20), encoded by CCY21264.1 or CCY21425.1.
- Phosphate + CELB <=> D-Glucose + Glucose-1-phosphate in the cytosol. cellobiose:phosphate alpha-D-glucosyltransferase (EC 2.4.1.20), encoded by CCY22936.1.
- ATP + Glucose-1-phosphate => ADPglucose + PPi in the cytosol. ATP:alpha-D-glucose-1-phosphate adenylyltransferase (EC 2.7.7.27), encoded by (CCY21168.1 or CCY22433.1 or CCY21165.1) and CCY22432.1.
- H2O + 6-Phosphosucrose <=> D-glucose-6-phosphate + D-Fructose in the cytosol. Sucrose 6-phosphate fructohydrolase (EC 3.2.1.26), encoded by CCY22842.1.
- H2O + maltose-6-phosphate => D-Glucose + D-glucose-6-phosphate in the cytosol. Maltose-6'-phosphate 6-phosphoglucohydrolase (EC 3.2.1.122), encoded by CCY21422.1 or CCY21602.1.
- CELB + H2O => 2 D-Glucose in the cytosol. cellobiose glucohydrolase (EC 3.2.1.21, 3.2.1.74), encoded by CCY22215.1 or CCY23190.1 or CCY22257.1 or CCY22104.1 or CCY21523.1.